Transport, solvent extrusion in an organism or community that the file does not name
Subsystem of CH13-bin.12 (IdunBurgos/Enrichment_cultures_GEM_analysis), a genome-scale metabolic model of an organism or community that the file does not name. It holds 8 reactions and 3 genes.
The model file names no subsystems; reactions are grouped by the subsystem or pathway that their identifiers have in BiGG, VMH, KEGG or MetaCyc, so a group may be only a fragment of its pathway.

1. Formaldehyde extrusion pump
   Formaldehyde [cytosol] + H+ [periplasm] → Formaldehyde [extracellular space] + H+ [cytosol]
   Genes: gene166

2. Indole transport out via proton antiport  cytosolexternal
   H+ [periplasm] + Indole [cytosol] → H+ [cytosol] + Indole [extracellular space]
   Genes: gene1632 and gene1633

3. Indole transport out via proton antiport  periplasmexternal
   H+ [periplasm] + Indole [periplasm] → H+ [cytosol] + Indole [extracellular space]
   Genes: gene1632 and gene1633

4. M xylene transport out via proton antiport  periplasmexternal
   H+ [periplasm] + M-Xylene [periplasm] → H+ [cytosol] + M-Xylene [extracellular space]
   Genes: gene1632 and gene1633

5. P xylene transport out via proton antiport  periplasmexternal
   H+ [periplasm] + P-methyltoluene [periplasm] → H+ [cytosol] + P-methyltoluene [extracellular space]
   Genes: gene1632 and gene1633

6. Toluene  transport out via proton antiport  cytosolexternal
   H+ [periplasm] + Toluene [cytosol] → H+ [cytosol] + Toluene [extracellular space]
   Genes: gene1632 and gene1633

7. Toluene transport out via proton antiport  periplasmexternal
   H+ [periplasm] + Toluene [periplasm] → H+ [cytosol] + Toluene [extracellular space]
   Genes: gene1632 and gene1633

8. Tetracycline transport via TtgABC  system
   H+ [periplasm] + Tetracycline [cytosol] → H+ [cytosol] + Tetracycline [extracellular space]
   Genes: gene1632 and gene1633